A KEGG organism pathway
Organism: Lacticaseibacillus paracasei LC2W (Prokaryotes > Bacteria > Bacilli > Lacticaseibacillus)
The steps and any description are KEGG's general ones. This genome's genes are matched to them by orthology.

Reactions
  Dihydropteroate => Dihydrofolate. ATP + Dihydropteroate + L-Glutamate <=> ADP + Orthophosphate + Dihydrofolate (R02237, EC 6.3.2.12, 6.3.2.17). Catalysed by dihydrofolate synthase / folylpolyglutamate synthase: folC (LC2W_1429).
  Dihydrofolate <=> Tetrahydrofolate. Tetrahydrofolate + NAD+ <=> Dihydrofolate + NADH + H+ (R00936, EC 1.5.1.3). Catalysed by dihydrofolate reductase: folA (LC2W_1553).
  Dihydrofolate <=> Tetrahydrofolate. Tetrahydrofolate + NADP+ <=> Dihydrofolate + NADPH + H+ (R00939, EC 1.5.1.3). Catalysed by dihydrofolate reductase: folA.
  Dihydrofolate <=> Folate. Dihydrofolate + NAD+ <=> Folate + NADH + H+ (R02235, EC 1.5.1.3). Catalysed by dihydrofolate reductase: folA.
  Folate => Tetrahydrofolate. Tetrahydrofolate + 2 NAD+ <=> Folate + 2 NADH + 2 H+ (R00937, EC 1.5.1.3). Catalysed by dihydrofolate reductase: folA.
  Tetrahydrofolate <=> THF-L-glutamate. ATP + Tetrahydrofolate + L-Glutamate <=> ADP + Orthophosphate + THF-L-glutamate (R00942, EC 6.3.2.17). Catalysed by dihydrofolate synthase / folylpolyglutamate synthase: folC.
  Folate => Tetrahydrofolate. Tetrahydrofolate + 2 NADP+ <=> Folate + 2 NADPH + 2 H+ (R00940, EC 1.5.1.3). Catalysed by dihydrofolate reductase: folA.
  Dihydrofolate <=> Folate. Dihydrofolate + NADP+ <=> Folate + NADPH + H+ (R02236, EC 1.5.1.3). Catalysed by dihydrofolate reductase: folA.
  7,8-Dihydrobiopterin => Tetrahydrobiopterin. Tetrahydrobiopterin + NADP+ <=> 7,8-Dihydrobiopterin + NADPH + H+ (R11765, EC 1.5.1.3). Catalysed by dihydrofolate reductase: folA.
  THF-polyglutamate <=> THF-polyglutamate. ATP + THF-polyglutamate(n) + L-Glutamate <=> ADP + Orthophosphate + THF-polyglutamate(n+1) (R04241, EC 6.3.2.17). Catalysed by dihydrofolate synthase / folylpolyglutamate synthase: folC.

Name of this pathway: Folate biosynthesis - Lacticaseibacillus paracasei LC2W
KEGG pathway lce00790
Class: Metabolism > Metabolism of cofactors and vitamins
